Pathway: Metabolic pathways - Agrobacterium leguminum (part 1 of 9)
KEGG pathway aleg01100
Organism: Agrobacterium leguminum (Prokaryotes > Bacteria > Alphaproteobacteria > Agrobacterium)
Projected from a reference pathway through KEGG orthologs, so not all of it need apply to this organism.
Class: Pathway map

[Fatty acid biosynthesis, elongation (module M00083, complete in this genome)]
(1) Acetyl-[acyl-carrier protein] + Malonyl-[acyl-carrier protein] <=> Acetoacetyl-[acp]. Acetyl-[acyl-carrier protein] + Malonyl-[acyl-carrier protein] <=> Acetoacetyl-[acp] + CO2 + Acyl-carrier protein (R04355, EC 2.3.1.179, 2.3.1.41). Catalysed by 3-oxoacyl-[acyl-carrier-protein] synthase I: fabB (CFBP4996_13700); 3-oxoacyl-[acyl-carrier-protein] synthase II: fabF (CFBP4996_03875), CFBP4996_06305, CFBP4996_06310, fabF (CFBP4996_11310).
(2) Acetoacetyl-[acp] <=> (3R)-3-Hydroxybutanoyl-[acyl-carrier protein]. (3R)-3-Hydroxybutanoyl-[acyl-carrier protein] + NADP+ <=> Acetoacetyl-[acp] + NADPH + H+ (R04533, EC 1.1.1.100). Catalysed by 3-oxoacyl-[acyl-carrier protein] reductase: CFBP4996_03320, fabG (CFBP4996_03865), CFBP4996_11405, CFBP4996_18585, CFBP4996_22085.
(3) (3R)-3-Hydroxybutanoyl-[acyl-carrier protein] <=> But-2-enoyl-[acyl-carrier protein]. (3R)-3-Hydroxybutanoyl-[acyl-carrier protein] <=> But-2-enoyl-[acyl-carrier protein] + H2O (R04428, EC 4.2.1.59). Catalysed by 3-hydroxyacyl-[acyl-carrier protein] dehydratase / trans-2-decenoyl-[acyl-carrier protein] isomerase: fabA (CFBP4996_13705); 3-hydroxyacyl-[acyl-carrier-protein] dehydratase: fabZ (CFBP4996_05285), CFBP4996_06315.
(4) But-2-enoyl-[acyl-carrier protein] <=> Butyryl-[acp]. Butyryl-[acp] + NAD+ <=> But-2-enoyl-[acyl-carrier protein] + NADH + H+ (R04429, EC 1.3.1.9). Catalysed by enoyl-[acyl-carrier protein] reductase I: fabI (CFBP4996_02105), fabI (CFBP4996_13695). Alternatively: Butyryl-[acp] + NADP+ <=> But-2-enoyl-[acyl-carrier protein] + NADPH + H+ (R04430, EC 1.3.1.10). Catalysed by enoyl-[acyl-carrier protein] reductase I: fabI.
(5) Butyryl-[acp] + Malonyl-[acyl-carrier protein] <=> 3-Oxohexanoyl-[acp]. Butyryl-[acp] + Malonyl-[acyl-carrier protein] <=> 3-Oxohexanoyl-[acp] + CO2 + Acyl-carrier protein (R04952, EC 2.3.1.179, 2.3.1.41). Catalysed by 3-oxoacyl-[acyl-carrier-protein] synthase I: fabB; 3-oxoacyl-[acyl-carrier-protein] synthase II: fabF, CFBP4996_06305, CFBP4996_06310.
(6) 3-Oxohexanoyl-[acp] <=> (3R)-3-Hydroxyhexanoyl-[acyl-carrier protein]. (3R)-3-Hydroxyhexanoyl-[acyl-carrier protein] + NADP+ <=> 3-Oxohexanoyl-[acp] + NADPH + H+ (R04953, EC 1.1.1.100). Catalysed by 3-oxoacyl-[acyl-carrier protein] reductase: CFBP4996_03320, fabG, CFBP4996_11405, CFBP4996_18585, CFBP4996_22085.
(7) (3R)-3-Hydroxyhexanoyl-[acyl-carrier protein] <=> trans-Hex-2-enoyl-[acp]. (3R)-3-Hydroxyhexanoyl-[acyl-carrier protein] <=> trans-Hex-2-enoyl-[acp] + H2O (R04954, EC 4.2.1.59). Catalysed by 3-hydroxyacyl-[acyl-carrier protein] dehydratase / trans-2-decenoyl-[acyl-carrier protein] isomerase: fabA; 3-hydroxyacyl-[acyl-carrier-protein] dehydratase: fabZ, CFBP4996_06315.
(8) trans-Hex-2-enoyl-[acp] <=> Hexanoyl-[acp]. Hexanoyl-[acp] + NAD+ <=> trans-Hex-2-enoyl-[acp] + NADH + H+ (R04955, EC 1.3.1.9). Catalysed by enoyl-[acyl-carrier protein] reductase I: fabI. Alternatively: Hexanoyl-[acp] + NADP+ <=> trans-Hex-2-enoyl-[acp] + NADPH + H+ (R04956, EC 1.3.1.10). Catalysed by enoyl-[acyl-carrier protein] reductase I: fabI.
(9) Hexanoyl-[acp] + Malonyl-[acyl-carrier protein] <=> 3-Oxooctanoyl-[acp]. Hexanoyl-[acp] + Malonyl-[acyl-carrier protein] <=> 3-Oxooctanoyl-[acp] + CO2 + Acyl-carrier protein (R04957, EC 2.3.1.179, 2.3.1.41). Catalysed by 3-oxoacyl-[acyl-carrier-protein] synthase I: fabB; 3-oxoacyl-[acyl-carrier-protein] synthase II: fabF, CFBP4996_06305, CFBP4996_06310.
(10) 3-Oxooctanoyl-[acp] <=> (3R)-3-Hydroxyoctanoyl-[acyl-carrier protein]. (3R)-3-Hydroxyoctanoyl-[acyl-carrier protein] + NADP+ <=> 3-Oxooctanoyl-[acp] + NADPH + H+ (R04536, EC 1.1.1.100). Catalysed by 3-oxoacyl-[acyl-carrier protein] reductase: CFBP4996_03320, fabG, CFBP4996_11405, CFBP4996_18585, CFBP4996_22085.
(11) (3R)-3-Hydroxyoctanoyl-[acyl-carrier protein] <=> trans-Oct-2-enoyl-[acp]. (3R)-3-Hydroxyoctanoyl-[acyl-carrier protein] <=> trans-Oct-2-enoyl-[acp] + H2O (R04537, EC 4.2.1.59). Catalysed by 3-hydroxyacyl-[acyl-carrier protein] dehydratase / trans-2-decenoyl-[acyl-carrier protein] isomerase: fabA; 3-hydroxyacyl-[acyl-carrier-protein] dehydratase: fabZ, CFBP4996_06315.
(12) trans-Oct-2-enoyl-[acp] <=> Octanoyl-[acp]. Octanoyl-[acp] + NAD+ <=> trans-Oct-2-enoyl-[acp] + NADH + H+ (R04958, EC 1.3.1.9). Catalysed by enoyl-[acyl-carrier protein] reductase I: fabI. Alternatively: Octanoyl-[acp] + NADP+ <=> trans-Oct-2-enoyl-[acp] + NADPH + H+ (R04959, EC 1.3.1.10). Catalysed by enoyl-[acyl-carrier protein] reductase I: fabI.
(13) Octanoyl-[acp] + Malonyl-[acyl-carrier protein] <=> 3-Oxodecanoyl-[acp]. Octanoyl-[acp] + Malonyl-[acyl-carrier protein] <=> 3-Oxodecanoyl-[acp] + CO2 + Acyl-carrier protein (R04960, EC 2.3.1.179, 2.3.1.41). Catalysed by 3-oxoacyl-[acyl-carrier-protein] synthase I: fabB; 3-oxoacyl-[acyl-carrier-protein] synthase II: fabF, CFBP4996_06305, CFBP4996_06310.
(14) 3-Oxodecanoyl-[acp] <=> (3R)-3-Hydroxydecanoyl-[acyl-carrier protein]. (3R)-3-Hydroxydecanoyl-[acyl-carrier protein] + NADP+ <=> 3-Oxodecanoyl-[acp] + NADPH (R04534, EC 1.1.1.100). Catalysed by 3-oxoacyl-[acyl-carrier protein] reductase: CFBP4996_03320, fabG, CFBP4996_11405, CFBP4996_18585, CFBP4996_22085.
(15) (3R)-3-Hydroxydecanoyl-[acyl-carrier protein] <=> trans-Dec-2-enoyl-[acp]. (3R)-3-Hydroxydecanoyl-[acyl-carrier protein] <=> trans-Dec-2-enoyl-[acp] + H2O (R04535, EC 4.2.1.59). Catalysed by 3-hydroxyacyl-[acyl-carrier protein] dehydratase / trans-2-decenoyl-[acyl-carrier protein] isomerase: fabA; 3-hydroxyacyl-[acyl-carrier-protein] dehydratase: fabZ, CFBP4996_06315.
(16) trans-Dec-2-enoyl-[acp] <=> Decanoyl-[acp]. Decanoyl-[acp] + NAD+ <=> trans-Dec-2-enoyl-[acp] + NADH + H+ (R04961, EC 1.3.1.9). Catalysed by enoyl-[acyl-carrier protein] reductase I: fabI. Alternatively: Decanoyl-[acp] + NADP+ <=> trans-Dec-2-enoyl-[acp] + NADPH + H+ (R04962, EC 1.3.1.10). Catalysed by enoyl-[acyl-carrier protein] reductase I: fabI.
(17) Decanoyl-[acp] + Malonyl-[acyl-carrier protein] <=> 3-Oxododecanoyl-[acp]. Decanoyl-[acp] + Malonyl-[acyl-carrier protein] <=> 3-Oxododecanoyl-[acp] + CO2 + Acyl-carrier protein (R04963, EC 2.3.1.179, 2.3.1.41). Catalysed by 3-oxoacyl-[acyl-carrier-protein] synthase I: fabB; 3-oxoacyl-[acyl-carrier-protein] synthase II: fabF, CFBP4996_06305, CFBP4996_06310.
(18) 3-Oxododecanoyl-[acp] <=> (3R)-3-Hydroxydodecanoyl-[acyl-carrier protein]. (3R)-3-Hydroxydodecanoyl-[acyl-carrier protein] + NADP+ <=> 3-Oxododecanoyl-[acp] + NADPH + H+ (R04964, EC 1.1.1.100). Catalysed by 3-oxoacyl-[acyl-carrier protein] reductase: CFBP4996_03320, fabG, CFBP4996_11405, CFBP4996_18585, CFBP4996_22085.
(19) (3R)-3-Hydroxydodecanoyl-[acyl-carrier protein] <=> trans-Dodec-2-enoyl-[acp]. (3R)-3-Hydroxydodecanoyl-[acyl-carrier protein] <=> trans-Dodec-2-enoyl-[acp] + H2O (R04965, EC 4.2.1.59). Catalysed by 3-hydroxyacyl-[acyl-carrier protein] dehydratase / trans-2-decenoyl-[acyl-carrier protein] isomerase: fabA; 3-hydroxyacyl-[acyl-carrier-protein] dehydratase: fabZ, CFBP4996_06315.
(20) trans-Dodec-2-enoyl-[acp] <=> Dodecanoyl-[acyl-carrier protein]. Dodecanoyl-[acyl-carrier protein] + NAD+ <=> trans-Dodec-2-enoyl-[acp] + NADH + H+ (R04724, EC 1.3.1.9). Catalysed by enoyl-[acyl-carrier protein] reductase I: fabI. Alternatively: Dodecanoyl-[acyl-carrier protein] + NADP+ <=> trans-Dodec-2-enoyl-[acp] + NADPH + H+ (R04725, EC 1.3.1.10). Catalysed by enoyl-[acyl-carrier protein] reductase I: fabI.
(21) Dodecanoyl-[acyl-carrier protein] + Malonyl-[acyl-carrier protein] <=> 3-Oxotetradecanoyl-[acp]. Dodecanoyl-[acyl-carrier protein] + Malonyl-[acyl-carrier protein] <=> 3-Oxotetradecanoyl-[acp] + CO2 + Acyl-carrier protein (R04726, EC 2.3.1.179, 2.3.1.41). Catalysed by 3-oxoacyl-[acyl-carrier-protein] synthase I: fabB; 3-oxoacyl-[acyl-carrier-protein] synthase II: fabF, CFBP4996_06305, CFBP4996_06310.
(22) 3-Oxotetradecanoyl-[acp] <=> (3R)-3-Hydroxytetradecanoyl-[acyl-carrier protein]. (3R)-3-Hydroxytetradecanoyl-[acyl-carrier protein] + NADP+ <=> 3-Oxotetradecanoyl-[acp] + NADPH + H+ (R04566, EC 1.1.1.100). Catalysed by 3-oxoacyl-[acyl-carrier protein] reductase: CFBP4996_03320, fabG, CFBP4996_11405, CFBP4996_18585, CFBP4996_22085.
(23) (3R)-3-Hydroxytetradecanoyl-[acyl-carrier protein] <=> trans-Tetradec-2-enoyl-[acp]. (3R)-3-Hydroxytetradecanoyl-[acyl-carrier protein] <=> trans-Tetradec-2-enoyl-[acp] + H2O (R04568, EC 4.2.1.59). Catalysed by 3-hydroxyacyl-[acyl-carrier protein] dehydratase / trans-2-decenoyl-[acyl-carrier protein] isomerase: fabA; 3-hydroxyacyl-[acyl-carrier-protein] dehydratase: fabZ, CFBP4996_06315.
(24) trans-Tetradec-2-enoyl-[acp] <=> Tetradecanoyl-[acp]. Tetradecanoyl-[acp] + NAD+ <=> trans-Tetradec-2-enoyl-[acp] + NADH + H+ (R04966, EC 1.3.1.9). Catalysed by enoyl-[acyl-carrier protein] reductase I: fabI. Alternatively: Tetradecanoyl-[acp] + NADP+ <=> trans-Tetradec-2-enoyl-[acp] + NADPH + H+ (R04967, EC 1.3.1.10). Catalysed by enoyl-[acyl-carrier protein] reductase I: fabI.
(25) Tetradecanoyl-[acp] + Malonyl-[acyl-carrier protein] <=> 3-Oxohexadecanoyl-[acp]. Tetradecanoyl-[acp] + Malonyl-[acyl-carrier protein] <=> 3-Oxohexadecanoyl-[acp] + CO2 + Acyl-carrier protein (R04968, EC 2.3.1.179, 2.3.1.41). Catalysed by 3-oxoacyl-[acyl-carrier-protein] synthase I: fabB; 3-oxoacyl-[acyl-carrier-protein] synthase II: fabF, CFBP4996_06305, CFBP4996_06310.
(26) 3-Oxohexadecanoyl-[acp] <=> (3R)-3-Hydroxypalmitoyl-[acyl-carrier protein]. (3R)-3-Hydroxypalmitoyl-[acyl-carrier protein] + NADP+ <=> 3-Oxohexadecanoyl-[acp] + NADPH + H+ (R04543, EC 1.1.1.100). Catalysed by 3-oxoacyl-[acyl-carrier protein] reductase: CFBP4996_03320, fabG, CFBP4996_11405, CFBP4996_18585, CFBP4996_22085.
(27) (3R)-3-Hydroxypalmitoyl-[acyl-carrier protein] <=> trans-Hexadec-2-enoyl-[acp]. (3R)-3-Hydroxypalmitoyl-[acyl-carrier protein] <=> trans-Hexadec-2-enoyl-[acp] + H2O (R04544, EC 4.2.1.59). Catalysed by 3-hydroxyacyl-[acyl-carrier protein] dehydratase / trans-2-decenoyl-[acyl-carrier protein] isomerase: fabA; 3-hydroxyacyl-[acyl-carrier-protein] dehydratase: fabZ, CFBP4996_06315.
(28) trans-Hexadec-2-enoyl-[acp] <=> Hexadecanoyl-[acp]. Hexadecanoyl-[acp] + NAD+ <=> trans-Hexadec-2-enoyl-[acp] + NADH + H+ (R04969, EC 1.3.1.9). Catalysed by enoyl-[acyl-carrier protein] reductase I: fabI. Alternatively: Hexadecanoyl-[acp] + NADP+ <=> trans-Hexadec-2-enoyl-[acp] + NADPH + H+ (R04970, EC 1.3.1.10). Catalysed by enoyl-[acyl-carrier protein] reductase I: fabI.

[beta-Oxidation (module M00087, complete in this genome)]
(1) Palmitoyl-CoA <=> trans-Hexadec-2-enoyl-CoA. Palmitoyl-CoA + FAD <=> trans-Hexadec-2-enoyl-CoA + FADH2 (R01279, EC 1.3.8.7). Catalysed by acyl-CoA dehydrogenase: CFBP4996_11670, CFBP4996_29280.
(2) trans-Hexadec-2-enoyl-CoA <=> (S)-3-Hydroxyhexadecanoyl-CoA. (S)-3-Hydroxyhexadecanoyl-CoA <=> trans-Hexadec-2-enoyl-CoA + H2O (R04738, EC 4.2.1.17). Catalysed by enoyl-CoA hydratase: CFBP4996_14530; 3-hydroxyacyl-CoA dehydrogenase / enoyl-CoA hydratase / 3-hydroxybutyryl-CoA epimerase: CFBP4996_00675.
(3) (S)-3-Hydroxyhexadecanoyl-CoA <=> 3-Oxopalmitoyl-CoA. (S)-3-Hydroxyhexadecanoyl-CoA + NAD+ <=> 3-Oxopalmitoyl-CoA + NADH + H+ (R04737, EC 1.1.1.35). Catalysed by 3-hydroxyacyl-CoA dehydrogenase / enoyl-CoA hydratase / 3-hydroxybutyryl-CoA epimerase: CFBP4996_00675.
(4) 3-Oxopalmitoyl-CoA <=> Tetradecanoyl-CoA + Acetyl-CoA. Reaction R03991. No gene is listed for this step.
(5) Tetradecanoyl-CoA <=> trans-Tetradec-2-enoyl-CoA. Tetradecanoyl-CoA + FAD <=> trans-Tetradec-2-enoyl-CoA + FADH2 (R03990, EC 1.3.8.7). Catalysed by acyl-CoA dehydrogenase: CFBP4996_11670, CFBP4996_29280.
(6) trans-Tetradec-2-enoyl-CoA <=> (S)-3-Hydroxytetradecanoyl-CoA. (S)-3-Hydroxytetradecanoyl-CoA <=> trans-Tetradec-2-enoyl-CoA + H2O (R04740, EC 4.2.1.17). Catalysed by enoyl-CoA hydratase: CFBP4996_14530; 3-hydroxyacyl-CoA dehydrogenase / enoyl-CoA hydratase / 3-hydroxybutyryl-CoA epimerase: CFBP4996_00675.
(7) (S)-3-Hydroxytetradecanoyl-CoA <=> 3-Oxotetradecanoyl-CoA. (S)-3-Hydroxytetradecanoyl-CoA + NAD+ <=> 3-Oxotetradecanoyl-CoA + NADH (R04739, EC 1.1.1.35). Catalysed by 3-hydroxyacyl-CoA dehydrogenase / enoyl-CoA hydratase / 3-hydroxybutyryl-CoA epimerase: CFBP4996_00675.
(8) 3-Oxotetradecanoyl-CoA <=> Lauroyl-CoA + Acetyl-CoA. Reaction R03858. No gene is listed for this step.
(9) Lauroyl-CoA <=> 2-trans-Dodecenoyl-CoA. Lauroyl-CoA + FAD <=> 2-trans-Dodecenoyl-CoA + FADH2 (R03857, EC 1.3.8.7). Catalysed by acyl-CoA dehydrogenase: CFBP4996_11670, CFBP4996_29280.
(10) 2-trans-Dodecenoyl-CoA <=> (S)-3-Hydroxydodecanoyl-CoA. (S)-3-Hydroxydodecanoyl-CoA <=> 2-trans-Dodecenoyl-CoA + H2O (R04170, EC 4.2.1.17). Catalysed by enoyl-CoA hydratase: CFBP4996_14530; 3-hydroxyacyl-CoA dehydrogenase / enoyl-CoA hydratase / 3-hydroxybutyryl-CoA epimerase: CFBP4996_00675.
(11) (S)-3-Hydroxydodecanoyl-CoA <=> 3-Oxododecanoyl-CoA. (S)-3-Hydroxydodecanoyl-CoA + NAD+ <=> 3-Oxododecanoyl-CoA + NADH + H+ (R04741, EC 1.1.1.35). Catalysed by 3-hydroxyacyl-CoA dehydrogenase / enoyl-CoA hydratase / 3-hydroxybutyryl-CoA epimerase: CFBP4996_00675.
(12) 3-Oxododecanoyl-CoA <=> Decanoyl-CoA + Acetyl-CoA. Reaction R04742. No gene is listed for this step.
(13) Decanoyl-CoA <=> trans-Dec-2-enoyl-CoA. Decanoyl-CoA + FAD <=> trans-Dec-2-enoyl-CoA + FADH2 (R04754, EC 1.3.8.7). Catalysed by acyl-CoA dehydrogenase: CFBP4996_11670, CFBP4996_29280.
(14) trans-Dec-2-enoyl-CoA <=> (S)-Hydroxydecanoyl-CoA. (S)-Hydroxydecanoyl-CoA <=> trans-Dec-2-enoyl-CoA + H2O (R04744, EC 4.2.1.17). Catalysed by enoyl-CoA hydratase: CFBP4996_14530; 3-hydroxyacyl-CoA dehydrogenase / enoyl-CoA hydratase / 3-hydroxybutyryl-CoA epimerase: CFBP4996_00675.
(15) (S)-Hydroxydecanoyl-CoA <=> 3-Oxodecanoyl-CoA. Reaction R04743. No gene is listed for this step.
(16) 3-Oxodecanoyl-CoA <=> Octanoyl-CoA + Acetyl-CoA. Reaction R03778. No gene is listed for this step.
(17) Octanoyl-CoA <=> trans-Oct-2-enoyl-CoA. Octanoyl-CoA + FAD <=> trans-Oct-2-enoyl-CoA + FADH2 (R03777, EC 1.3.8.7). Catalysed by acyl-CoA dehydrogenase: CFBP4996_11670, CFBP4996_29280.
(18) trans-Oct-2-enoyl-CoA <=> (S)-3-Hydroxyoctanoyl-CoA. (S)-3-Hydroxyoctanoyl-CoA <=> trans-Oct-2-enoyl-CoA + H2O (R04746, EC 4.2.1.17). Catalysed by enoyl-CoA hydratase: CFBP4996_14530; 3-hydroxyacyl-CoA dehydrogenase / enoyl-CoA hydratase / 3-hydroxybutyryl-CoA epimerase: CFBP4996_00675.
(19) (S)-3-Hydroxyoctanoyl-CoA <=> 3-Oxooctanoyl-CoA. (S)-3-Hydroxyoctanoyl-CoA + NAD+ <=> 3-Oxooctanoyl-CoA + NADH + H+ (R04745, EC 1.1.1.35). Catalysed by 3-hydroxyacyl-CoA dehydrogenase / enoyl-CoA hydratase / 3-hydroxybutyryl-CoA epimerase: CFBP4996_00675.
(20) 3-Oxooctanoyl-CoA <=> Hexanoyl-CoA + Acetyl-CoA. Reaction R04747. No gene is listed for this step.
(21) Hexanoyl-CoA <=> trans-Hex-2-enoyl-CoA. Hexanoyl-CoA + FAD <=> trans-Hex-2-enoyl-CoA + FADH2 (R04751, EC 1.3.8.1, 1.3.8.7). Catalysed by butyryl-CoA dehydrogenase: CFBP4996_17000, CFBP4996_27570; acyl-CoA dehydrogenase: CFBP4996_11670, CFBP4996_29280.
(22) trans-Hex-2-enoyl-CoA <=> (S)-Hydroxyhexanoyl-CoA. (S)-Hydroxyhexanoyl-CoA <=> trans-Hex-2-enoyl-CoA + H2O (R04749, EC 4.2.1.17). Catalysed by enoyl-CoA hydratase: CFBP4996_14530; 3-hydroxyacyl-CoA dehydrogenase / enoyl-CoA hydratase / 3-hydroxybutyryl-CoA epimerase: CFBP4996_00675.
(23) (S)-Hydroxyhexanoyl-CoA <=> 3-Oxohexanoyl-CoA. (S)-Hydroxyhexanoyl-CoA + NAD+ <=> 3-Oxohexanoyl-CoA + NADH + H+ (R04748, EC 1.1.1.35). Catalysed by 3-hydroxyacyl-CoA dehydrogenase / enoyl-CoA hydratase / 3-hydroxybutyryl-CoA epimerase: CFBP4996_00675.
(24) 3-Oxohexanoyl-CoA <=> Butanoyl-CoA + Acetyl-CoA. Acetyl-CoA + Butanoyl-CoA <=> CoA + 3-Oxohexanoyl-CoA (R01177, EC 2.3.1.9). Catalysed by acetyl-CoA C-acetyltransferase: CFBP4996_00670, CFBP4996_12660, CFBP4996_17005, CFBP4996_18575, CFBP4996_29250.
(25) Butanoyl-CoA <=> Crotonoyl-CoA. Butanoyl-CoA + FAD <=> FADH2 + Crotonoyl-CoA (R01175, EC 1.3.8.1, 1.3.8.7). Catalysed by butyryl-CoA dehydrogenase: CFBP4996_17000, CFBP4996_27570; acyl-CoA dehydrogenase: CFBP4996_11670, CFBP4996_29280.
(26) Crotonoyl-CoA <=> (S)-3-Hydroxybutanoyl-CoA. (S)-3-Hydroxybutanoyl-CoA <=> Crotonoyl-CoA + H2O (R03026, EC 4.2.1.150, 4.2.1.17). Catalysed by enoyl-CoA hydratase: CFBP4996_14530; short-chain-enoyl-CoA hydratase: CFBP4996_27770, CFBP4996_29315; 3-hydroxyacyl-CoA dehydrogenase / enoyl-CoA hydratase / 3-hydroxybutyryl-CoA epimerase: CFBP4996_00675.
(27) (S)-3-Hydroxybutanoyl-CoA <=> Acetoacetyl-CoA. (S)-3-Hydroxybutanoyl-CoA + NAD+ <=> Acetoacetyl-CoA + NADH + H+ (R01975, EC 1.1.1.35). Catalysed by 3-hydroxyacyl-CoA dehydrogenase / enoyl-CoA hydratase / 3-hydroxybutyryl-CoA epimerase: CFBP4996_00675.
(28) Acetoacetyl-CoA <=> Acetyl-CoA. 2 Acetyl-CoA <=> CoA + Acetoacetyl-CoA (R00238, EC 2.3.1.9). Catalysed by acetyl-CoA C-acetyltransferase: CFBP4996_00670, CFBP4996_12660, CFBP4996_17005, CFBP4996_18575, CFBP4996_29250.

[Citrate cycle (TCA cycle, Krebs cycle) (module M00009, complete in this genome)]
(1) Acetyl-CoA + Oxaloacetate <=> Citrate. Citrate + CoA <=> Acetyl-CoA + H2O + Oxaloacetate (R00351, EC 2.3.3.1). Catalysed by citrate synthase: gltA (CFBP4996_05330), CFBP4996_29400, CFBP4996_29405.
(2) Citrate <=> Isocitrate. Citrate <=> cis-Aconitate + H2O (R01325, EC 4.2.1.3). Catalysed by aconitate hydratase: acnA (CFBP4996_12245); aconitate hydratase 2 / 2-methylisocitrate dehydratase: CFBP4996_24995. Then: Isocitrate <=> cis-Aconitate + H2O (R01900, EC 4.2.1.3). Catalysed by aconitate hydratase: acnA; aconitate hydratase 2 / 2-methylisocitrate dehydratase: CFBP4996_24995. Alternatively: Citrate <=> Isocitrate (R01324, EC 4.2.1.3). Catalysed by aconitate hydratase: acnA; aconitate hydratase 2 / 2-methylisocitrate dehydratase: CFBP4996_24995.
(3) Isocitrate <=> 2-Oxoglutarate. Isocitrate + NADP+ <=> Oxalosuccinate + NADPH + H+ (R01899, EC 1.1.1.42). Catalysed by isocitrate dehydrogenase: CFBP4996_07665. Then: Oxalosuccinate <=> 2-Oxoglutarate + CO2 (R00268, EC 1.1.1.42). Catalysed by isocitrate dehydrogenase: CFBP4996_07665. Alternatively: Isocitrate + NADP+ <=> 2-Oxoglutarate + CO2 + NADPH + H+ (R00267, EC 1.1.1.42). Catalysed by isocitrate dehydrogenase: CFBP4996_07665.
(4) 2-Oxoglutarate + Enzyme N6-(lipoyl)lysine => [Dihydrolipoyllysine-residue succinyltransferase] S-succinyldihydrolipoyllysine. 2-Oxoglutarate + Thiamin diphosphate <=> 3-Carboxy-1-hydroxypropyl-ThPP + CO2 (R00621, EC 1.2.4.2). Catalysed by 2-oxoglutarate dehydrogenase E1 component: CFBP4996_11990. Then: 3-Carboxy-1-hydroxypropyl-ThPP + Enzyme N6-(lipoyl)lysine <=> [Dihydrolipoyllysine-residue succinyltransferase] S-succinyldihydrolipoyllysine + Thiamin diphosphate (R03316, EC 1.2.4.2). Catalysed by 2-oxoglutarate dehydrogenase E1 component: CFBP4996_11990. Alternatively: 2-Oxoglutarate + Enzyme N6-(lipoyl)lysine <=> [Dihydrolipoyllysine-residue succinyltransferase] S-succinyldihydrolipoyllysine + CO2 (R01700, EC 1.2.4.2). Catalysed by 2-oxoglutarate dehydrogenase E1 component: CFBP4996_11990.
(5) [Dihydrolipoyllysine-residue succinyltransferase] S-succinyldihydrolipoyllysine => Succinyl-CoA + Enzyme N6-(dihydrolipoyl)lysine. Succinyl-CoA + Enzyme N6-(dihydrolipoyl)lysine <=> CoA + [Dihydrolipoyllysine-residue succinyltransferase] S-succinyldihydrolipoyllysine (R02570, EC 2.3.1.61). Catalysed by 2-oxoglutarate dehydrogenase E2 component (dihydrolipoamide succinyltransferase): odhB (CFBP4996_11985).
(6) Enzyme N6-(dihydrolipoyl)lysine <=> Enzyme N6-(lipoyl)lysine. Enzyme N6-(dihydrolipoyl)lysine + NAD+ <=> Enzyme N6-(lipoyl)lysine + NADH + H+ (R07618, EC 1.8.1.4). Catalysed by dihydrolipoyl dehydrogenase: lpdA (CFBP4996_05445), lpdA (CFBP4996_11970).
(7) Succinyl-CoA <=> Succinate. ATP + Succinate + CoA <=> ADP + Orthophosphate + Succinyl-CoA (R00405, EC 6.2.1.5). Catalysed by succinyl-CoA synthetase alpha subunit: sucD (CFBP4996_11995); succinyl-CoA synthetase beta subunit: sucC (CFBP4996_12000). Alternatively: Succinyl-CoA + Acetate <=> Acetyl-CoA + Succinate (R10343, EC 2.8.3.18). Catalysed by succinyl-CoA:acetate CoA-transferase: CFBP4996_00355.
(8) Succinate <=> Fumarate. Quinone + Succinate <=> Hydroquinone + Fumarate (R02164, EC 1.3.5.1). Catalysed by succinate dehydrogenase flavoprotein subunit: sdhA (CFBP4996_12030); succinate dehydrogenase iron-sulfur subunit: CFBP4996_12020; succinate dehydrogenase cytochrome b subunit: sdhC (CFBP4996_12040); succinate dehydrogenase membrane anchor subunit: sdhD (CFBP4996_12035).
(9) Fumarate <=> (S)-Malate. (S)-Malate <=> Fumarate + H2O (R01082, EC 4.2.1.2). Catalysed by fumarate hydratase, class II: fumC (CFBP4996_06405).
(10) (S)-Malate <=> Oxaloacetate. (S)-Malate + NAD+ <=> Oxaloacetate + NADH + H+ (R00342, EC 1.1.1.37). Catalysed by malate dehydrogenase: mdh (CFBP4996_12005). Alternatively: (S)-Malate + Quinone <=> Oxaloacetate + Hydroquinone (R00361, EC 1.1.5.4). Catalysed by malate dehydrogenase (quinone): mqo (CFBP4996_02390).

[Pentose phosphate pathway (Pentose phosphate cycle) (module M00004, complete in this genome)]
(1) beta-D-Glucose 6-phosphate <=> D-Glucono-1,5-lactone 6-phosphate. beta-D-Glucose 6-phosphate + NADP+ <=> D-Glucono-1,5-lactone 6-phosphate + NADPH + H+ (R02736, EC 1.1.1.363, 1.1.1.49). Catalysed by glucose-6-phosphate 1-dehydrogenase: zwf (CFBP4996_01170). Alternatively: beta-D-Glucose 6-phosphate + NAD+ <=> D-Glucono-1,5-lactone 6-phosphate + NADH + H+ (R10907, EC 1.1.1.363). Catalysed by glucose-6-phosphate 1-dehydrogenase: zwf.
(2) D-Glucono-1,5-lactone 6-phosphate <=> 6-Phospho-D-gluconate. D-Glucono-1,5-lactone 6-phosphate + H2O <=> 6-Phospho-D-gluconate (R02035, EC 3.1.1.31). Catalysed by 6-phosphogluconolactonase: pgl (CFBP4996_01165).
(3) 6-Phospho-D-gluconate <=> D-Ribulose 5-phosphate. 6-Phospho-D-gluconate + NADP+ <=> D-Ribulose 5-phosphate + CO2 + NADPH + H+ (R01528, EC 1.1.1.44). Catalysed by 6-phosphogluconate dehydrogenase: gndA (CFBP4996_06010). Alternatively: 6-Phospho-D-gluconate + NAD+ <=> D-Ribulose 5-phosphate + CO2 + NADH + H+ (R10221, EC 1.1.1.343). Catalysed by 6-phosphogluconate dehydrogenase: gndA.
(4) D-Ribulose 5-phosphate <=> D-Xylulose 5-phosphate (R01529, EC 5.1.3.1). Catalysed by ribulose-phosphate 3-epimerase: rpe (CFBP4996_07510).
(5) From the product of step 3: D-Ribulose 5-phosphate <=> D-Ribose 5-phosphate. D-Ribose 5-phosphate <=> D-Ribulose 5-phosphate (R01056, EC 5.3.1.6). Catalysed by ribose 5-phosphate isomerase A: rpiA (CFBP4996_06390).
(6) D-Ribose 5-phosphate + D-Xylulose 5-phosphate <=> Sedoheptulose 7-phosphate + D-Glyceraldehyde 3-phosphate. Sedoheptulose 7-phosphate + D-Glyceraldehyde 3-phosphate <=> D-Ribose 5-phosphate + D-Xylulose 5-phosphate (R01641, EC 2.2.1.1). Catalysed by transketolase: CFBP4996_05365, CFBP4996_05370, CFBP4996_07810, CFBP4996_07815, tkt (CFBP4996_18525).
(7) Sedoheptulose 7-phosphate + D-Glyceraldehyde 3-phosphate <=> D-Erythrose 4-phosphate + D-Fructose 6-phosphate (R08575, EC 2.2.1.2). Catalysed by transaldolase: tal (CFBP4996_23650).
(8) D-Erythrose 4-phosphate + D-Xylulose 5-phosphate <=> D-Fructose 6-phosphate + D-Glyceraldehyde 3-phosphate. D-Fructose 6-phosphate + D-Glyceraldehyde 3-phosphate <=> D-Erythrose 4-phosphate + D-Xylulose 5-phosphate (R01067, EC 2.2.1.1). Catalysed by transketolase: CFBP4996_05365, CFBP4996_05370, CFBP4996_07810, CFBP4996_07815, tkt.
(9) D-Fructose 6-phosphate <=> alpha-D-Glucose 6-phosphate. alpha-D-Glucose 6-phosphate <=> D-Fructose 6-phosphate (R13199, EC 5.3.1.9). Catalysed by glucose-6-phosphate isomerase: pgi (CFBP4996_00400).
(10) alpha-D-Glucose 6-phosphate <=> beta-D-Glucose 6-phosphate (R02739, EC 5.3.1.9). Catalysed by glucose-6-phosphate isomerase: pgi.

[Valine/isoleucine biosynthesis, pyruvate => valine / 2-oxobutanoate => isoleucine (module M00019, complete in this genome)]
(1) Pyruvate <=> (S)-2-Acetolactate. (S)-2-Acetolactate + CO2 <=> 2 Pyruvate (R00226, EC 2.2.1.6). Catalysed by acetolactate synthase I/II/III large subunit: CFBP4996_08445, CFBP4996_08965, CFBP4996_11180, CFBP4996_22240, CFBP4996_28085; acetolactate synthase I/III small subunit: ilvN (CFBP4996_08440).
(2) (S)-2-Acetolactate <=> 3-Hydroxy-3-methyl-2-oxobutanoic acid (R05071, EC 1.1.1.86). Catalysed by ketol-acid reductoisomerase: ilvC (CFBP4996_08345).
(3) 3-Hydroxy-3-methyl-2-oxobutanoic acid => (R)-2,3-Dihydroxy-3-methylbutanoate. (R)-2,3-Dihydroxy-3-methylbutanoate + NADP+ <=> 3-Hydroxy-3-methyl-2-oxobutanoic acid + NADPH + H+ (R04440, EC 1.1.1.86). Catalysed by ketol-acid reductoisomerase: ilvC.
- Alternative to steps 2-3: (S)-2-Acetolactate => (R)-2,3-Dihydroxy-3-methylbutanoate. (R)-2,3-Dihydroxy-3-methylbutanoate + NADP+ <=> (S)-2-Acetolactate + NADPH + H+ (R04439, EC 1.1.1.86). Catalysed by ketol-acid reductoisomerase: ilvC.
(4) (R)-2,3-Dihydroxy-3-methylbutanoate <=> 3-Methyl-2-oxobutanoic acid. (R)-2,3-Dihydroxy-3-methylbutanoate <=> 3-Methyl-2-oxobutanoic acid + H2O (R04441, EC 4.2.1.9). Catalysed by dihydroxy-acid dehydratase: ilvD (CFBP4996_07900).
(5) 3-Methyl-2-oxobutanoic acid <=> L-Valine. L-Valine + 2-Oxoglutarate <=> 3-Methyl-2-oxobutanoic acid + L-Glutamate (R01214, EC 2.6.1.42). Catalysed by branched-chain amino acid aminotransferase: CFBP4996_02700, CFBP4996_27650.
(6) New starting compound: 2-Oxobutanoate <=> (S)-2-Aceto-2-hydroxybutanoate. Pyruvate + 2-Oxobutanoate <=> (S)-2-Aceto-2-hydroxybutanoate + CO2 (R08648, EC 2.2.1.6). Catalysed by acetolactate synthase I/II/III large subunit: CFBP4996_08445, CFBP4996_08965, CFBP4996_11180, CFBP4996_22240, CFBP4996_28085; acetolactate synthase I/III small subunit: ilvN.
(7) (S)-2-Aceto-2-hydroxybutanoate <=> (R)-3-Hydroxy-3-methyl-2-oxopentanoate (R05069, EC 1.1.1.86). Catalysed by ketol-acid reductoisomerase: ilvC.
(8) (R)-3-Hydroxy-3-methyl-2-oxopentanoate => (R)-2,3-Dihydroxy-3-methylpentanoate. (R)-2,3-Dihydroxy-3-methylpentanoate + NADP+ <=> (R)-3-Hydroxy-3-methyl-2-oxopentanoate + NADPH + H+ (R05068, EC 1.1.1.86). Catalysed by ketol-acid reductoisomerase: ilvC.
(9) (R)-2,3-Dihydroxy-3-methylpentanoate <=> (S)-3-Methyl-2-oxopentanoic acid. (R)-2,3-Dihydroxy-3-methylpentanoate <=> (S)-3-Methyl-2-oxopentanoic acid + H2O (R05070, EC 4.2.1.9). Catalysed by dihydroxy-acid dehydratase: ilvD.
(10) (S)-3-Methyl-2-oxopentanoic acid <=> L-Isoleucine. L-Isoleucine + 2-Oxoglutarate <=> (S)-3-Methyl-2-oxopentanoic acid + L-Glutamate (R02199, EC 2.6.1.42). Catalysed by branched-chain amino acid aminotransferase: CFBP4996_02700, CFBP4996_27650.

[De novo purine biosynthesis, PRPP + glutamine => IMP (module M00048, complete in this genome)]
(1) 5-Phospho-alpha-D-ribose 1-diphosphate + L-Glutamine <=> 5-Phosphoribosylamine. 5-Phosphoribosylamine + Diphosphate + L-Glutamate <=> L-Glutamine + 5-Phospho-alpha-D-ribose 1-diphosphate + H2O (R01072, EC 2.4.2.14). Catalysed by amidophosphoribosyltransferase: purF (CFBP4996_03765).
(2) 5-Phosphoribosylamine <=> 5'-Phosphoribosylglycinamide. ATP + 5-Phosphoribosylamine + Glycine <=> ADP + Orthophosphate + 5'-Phosphoribosylglycinamide (R04144, EC 6.3.4.13). Catalysed by phosphoribosylamine---glycine ligase: purD (CFBP4996_01535).
(3) 5'-Phosphoribosylglycinamide <=> 5'-Phosphoribosyl-N-formylglycinamide. 10-Formyltetrahydrofolate + 5'-Phosphoribosylglycinamide <=> Tetrahydrofolate + 5'-Phosphoribosyl-N-formylglycinamide (R04325, EC 2.1.2.2). Catalysed by phosphoribosylglycinamide formyltransferase 1: purN (CFBP4996_04080).
(4) 5'-Phosphoribosyl-N-formylglycinamide <=> 2-(Formamido)-N1-(5'-phosphoribosyl)acetamidine. ATP + 5'-Phosphoribosyl-N-formylglycinamide + L-Glutamine + H2O <=> ADP + Orthophosphate + 2-(Formamido)-N1-(5'-phosphoribosyl)acetamidine + L-Glutamate (R04463, EC 6.3.5.3). Catalysed by phosphoribosylformylglycinamidine synthase subunit PurS: purS (CFBP4996_07535); phosphoribosylformylglycinamidine synthase subunit PurQ / glutaminase: purQ (CFBP4996_07540); phosphoribosylformylglycinamidine synthase subunit PurL: purL (CFBP4996_07560).
(5) 2-(Formamido)-N1-(5'-phosphoribosyl)acetamidine <=> Aminoimidazole ribotide. ATP + 2-(Formamido)-N1-(5'-phosphoribosyl)acetamidine <=> ADP + Orthophosphate + Aminoimidazole ribotide (R04208, EC 6.3.3.1). Catalysed by phosphoribosylformylglycinamidine cyclo-ligase: purM (CFBP4996_04085).
(6) Aminoimidazole ribotide <=> 5-Carboxyamino-1-(5-phospho-D-ribosyl)imidazole. ATP + Aminoimidazole ribotide + HCO3- <=> ADP + Orthophosphate + 5-Carboxyamino-1-(5-phospho-D-ribosyl)imidazole (R07404, EC 6.3.4.18). Catalysed by 5-(carboxyamino)imidazole ribonucleotide synthase: CFBP4996_18690.
(7) 5-Carboxyamino-1-(5-phospho-D-ribosyl)imidazole <=> 1-(5-Phospho-D-ribosyl)-5-amino-4-imidazolecarboxylate (R07405, EC 5.4.99.18). Catalysed by 5-(carboxyamino)imidazole ribonucleotide mutase: purE (CFBP4996_18685).
(8) 1-(5-Phospho-D-ribosyl)-5-amino-4-imidazolecarboxylate <=> 1-(5'-Phosphoribosyl)-5-amino-4-(N-succinocarboxamide)-imidazole. ATP + 1-(5-Phospho-D-ribosyl)-5-amino-4-imidazolecarboxylate + L-Aspartate <=> ADP + Orthophosphate + 1-(5'-Phosphoribosyl)-5-amino-4-(N-succinocarboxamide)-imidazole (R04591, EC 6.3.2.6). Catalysed by phosphoribosylaminoimidazole-succinocarboxamide synthase: CFBP4996_07530, CFBP4996_11560.
(9) 1-(5'-Phosphoribosyl)-5-amino-4-(N-succinocarboxamide)-imidazole <=> 1-(5'-Phosphoribosyl)-5-amino-4-imidazolecarboxamide. 1-(5'-Phosphoribosyl)-5-amino-4-(N-succinocarboxamide)-imidazole <=> Fumarate + 1-(5'-Phosphoribosyl)-5-amino-4-imidazolecarboxamide (R04559, EC 4.3.2.2). Catalysed by adenylosuccinate lyase: purB (CFBP4996_07520).
(10) 1-(5'-Phosphoribosyl)-5-amino-4-imidazolecarboxamide <=> 1-(5'-Phosphoribosyl)-5-formamido-4-imidazolecarboxamide. 10-Formyltetrahydrofolate + 1-(5'-Phosphoribosyl)-5-amino-4-imidazolecarboxamide <=> Tetrahydrofolate + 1-(5'-Phosphoribosyl)-5-formamido-4-imidazolecarboxamide (R04560, EC 2.1.2.3). Catalysed by phosphoribosylaminoimidazolecarboxamide formyltransferase / IMP cyclohydrolase: purH (CFBP4996_12930).
(11) 1-(5'-Phosphoribosyl)-5-formamido-4-imidazolecarboxamide <=> IMP. IMP + H2O <=> 1-(5'-Phosphoribosyl)-5-formamido-4-imidazolecarboxamide (R01127, EC 3.5.4.10). Catalysed by phosphoribosylaminoimidazolecarboxamide formyltransferase / IMP cyclohydrolase: purH.

[Histidine biosynthesis, PRPP => histidine (module M00026, complete in this genome)]
(1) 5-Phospho-alpha-D-ribose 1-diphosphate <=> 1-(5-Phospho-D-ribosyl)-ATP. 1-(5-Phospho-D-ribosyl)-ATP + Diphosphate <=> ATP + 5-Phospho-alpha-D-ribose 1-diphosphate (R01071, EC 2.4.2.17). Catalysed by ATP phosphoribosyltransferase: hisG (CFBP4996_01715); ATP phosphoribosyltransferase regulatory subunit: CFBP4996_01710.
